Path2Models BMID000000142045: Glycolysis / Gluconeogenesis
Organism: Acidaminococcus intestini (strain RyC-MR95)
26 reactions and 31 genes.
The model assigns no subsystems; reactions are grouped by the KEGG pathway of their KEGG reaction, so a group may be only a fragment of its pathway. Arrows are two-way because the pipeline did not curate directions.

1. D-fructose-1,6-bisphosphate D-glyceraldehyde-3-phosphate-lyase (glycerone-phosphate-forming), EC 4.1.2.13
   D-fructofuranose 1,6-bisphosphate(4-) <=> D-glyceraldehyde 3-phosphate + glycerone phosphate  (intracellular)
   Genes: Acin_1123

2. D-glyceraldehyde-3-phosphate:NAD+ oxidoreductase (phosphorylating), EC 1.2.1.12, 1.2.1.13, 1.2.1.59
   H(+) + NADH(2-) + 3-phosphonato-D-glyceroyl phosphate(4-) <=> D-glyceraldehyde 3-phosphate + NAD(+) + phosphate  (intracellular)
   Genes: Acin_1483

3. D-glyceraldehyde-3-phosphate aldose-ketose-isomerase, EC 5.3.1.1
   glycerone phosphate <=> D-glyceraldehyde 3-phosphate  (intracellular)
   Genes: Acin_1482

4. D-glyceraldehyde-3-phosphate:NADP+ oxidoreductase (phosphorylating), EC 1.2.1.13, 1.2.1.59
   H(+) + 3-phosphonato-D-glyceroyl phosphate(4-) + NADPH <=> NADP(+) + D-glyceraldehyde 3-phosphate + phosphate  (intracellular)
   Genes: Acin_1483

5. (S)-Lactate:NAD+ oxidoreductase, EC 1.1.1.27
   H(+) + NADH(2-) + pyruvate <=> (S)-lactate + NAD(+)  (intracellular)
   Genes: Acin_0505 or Acin_2417

6. enzyme N6-(dihydrolipoyl)lysine:NAD+ oxidoreductase, EC 1.8.1.4
   H(+) + NADH(2-) + Enzyme N6-(lipoyl)lysine <=> dihydrolipoylprotein + NAD(+)  (intracellular)
   Genes: Acin_2175 or Acin_0620 or Acin_0621 or Acin_0622 or Acin_0623 or Acin_1566 or Acin_1567 or Acin_1568 or Acin_1569

7. acetyl-CoA:enzyme N6-(dihydrolipoyl)lysine S-acetyltransferase, EC 2.3.1.12
   dihydrolipoylprotein + acetyl-CoA(4-) <=> CoA + [Dihydrolipoyllysine-residue acetyltransferase] S-acetyldihydrolipoyllysine  (intracellular)
   Genes: Acin_2175

8. R03270, EC 1.2.4.1
   H(+) + [Dihydrolipoyllysine-residue acetyltransferase] S-acetyldihydrolipoyllysine + Thiamine diphosphate <=> 2-Hydroxyethyl-ThPP + Enzyme N6-(lipoyl)lysine  (intracellular)
   Genes: Acin_2175

9. pyruvate:thiamin diphosphate acetaldehydetransferase (decarboxylating), EC 1.2.4.1, 2.2.1.6, 4.1.1.1
   H(+) + H(+) + pyruvate + Thiamine diphosphate <=> CO(2) + 2-Hydroxyethyl-ThPP  (intracellular)
   Genes: Acin_0041 or Acin_0108 or Acin_0109 or Acin_2175

10. ATP:oxaloacetate carboxy-lyase (transphosphorylating;phosphoenolpyruvate-forming), EC 4.1.1.49
   CO(2) + ADP + phosphoenolpyruvate <=> ATP + oxaloacetate  (intracellular)
   Genes: Acin_0475

11. GTP:oxaloacetate carboxy-lyase (adding GTP;phosphoenolpyruvate-forming), EC 4.1.1.32
   H(+) + oxaloacetate + GTP <=> CO(2) + GDP(2-) + phosphoenolpyruvate  (intracellular)
   Genes: Acin_0475

12. pyruvate:ferredoxin 2-oxidoreductase (CoA-acetylating), EC 1.2.7.-, 1.2.7.1
   H(+) + CO(2) + reduced ferredoxin + acetyl-CoA(4-) <=> CoA + oxidized ferredoxin + pyruvate  (intracellular)
   Genes: Acin_2025 or Acin_2175 or Acin_0057 or Acin_2032

13. ATP:pyruvate 2-O-phosphotransferase, EC 2.7.1.40
   pyruvate + ATP <=> H(+) + ADP + phosphoenolpyruvate  (intracellular)
   Genes: Acin_1656 or Acin_2168

14. 2-phospho-D-glycerate hydro-lyase (phosphoenolpyruvate-forming), EC 4.2.1.11
   H2O + phosphoenolpyruvate <=> 2-phospho-D-glycerate  (intracellular)
   Genes: Acin_1480

15. 2-Phospho-D-glycerate 2,3-phosphomutase, EC 5.4.2.1, 5.4.2.4
   3-phospho-D-glycerate <=> 2-phospho-D-glycerate  (intracellular)
   Genes: Acin_0858 or Acin_1190 or Acin_1481

16. ITP:oxaloacetate carboxy-lyase (adding ITP; phosphoenolpyruvate-forming), EC 4.1.1.32, 4.1.1.49
   H(+) + CO(2) + phosphoenolpyruvate + IDP <=> ITP(3-) + oxaloacetate  (intracellular)
   Genes: Acin_0475

17. ATP:D-fructose-6-phosphate 1-phosphotransferase, EC 2.7.1.11
   H(+) + D-fructofuranose 1,6-bisphosphate(4-) + ADP <=> ATP + beta-D-fructofuranose 6-phosphate(2-)  (intracellular)
   Genes: Acin_2217 or Acin_0781

18. D-Fructose-1,6-bisphosphate 1-phosphohydrolase, EC 3.1.3.11
   H2O + D-fructofuranose 1,6-bisphosphate(4-) <=> beta-D-fructofuranose 6-phosphate(2-) + phosphate  (intracellular)
   Genes: Acin_0781 or Acin_2217

19. alpha-D-Glucose 6-phosphate ketol-isomerase, EC 5.3.1.9
   beta-D-fructofuranose 6-phosphate(2-) <=> alpha-D-glucose 6-phosphate(2-)  (intracellular)
   Genes: Acin_2080

20. Protein-N(pai)-phosphohistidine:sugar N(pai)-phosphotransferase, EC 2.7.1.69
   2 H(+) + alpha-D-glucose 6-phosphate(2-) + Protein histidine <=> D-glucopyranose + Protein N(pi)-phospho-L-histidine  (intracellular)
   Genes: Acin_0384

21. Protein-N(pai)-phosphohistidine:sugar N(pai)-phosphotransferase, EC 2.7.1.69
   2 H(+) + arbutin 6-phosphate + Protein histidine <=> hydroquinone O-beta-D-glucopyranoside + Protein N(pi)-phospho-L-histidine  (intracellular)
   Genes: Acin_0384

22. Protein-N(pai)-phosphohistidine:sugar N(pai)-phosphotransferase, EC 2.7.1.69
   2 H(+) + salicin-6-phosphate + Protein histidine <=> salicin + Protein N(pi)-phospho-L-histidine  (intracellular)
   Genes: Acin_0384

23. alpha-D-Glucose 6-phosphate ketol-isomerase, EC 5.1.3.15, 5.3.1.9
   alpha-D-glucose 6-phosphate(2-) <=> beta-D-glucose 6-phosphate(2-)  (intracellular)
   Genes: Acin_2080

24. D-glucose-6-phosphate aldose-ketose-isomerase, EC 5.3.1.9
   beta-D-fructofuranose 6-phosphate(2-) <=> beta-D-glucose 6-phosphate(2-)  (intracellular)
   Genes: Acin_2080

25. ADP:D-fructose-6-phosphate 1-phosphotransferase, EC 2.7.1.146
   H(+) + AMP + D-fructofuranose 1,6-bisphosphate(4-) <=> ADP + beta-D-fructofuranose 6-phosphate(2-)  (intracellular)
   Genes: Acin_0781 or Acin_2217

26. ATP:3-phospho-D-glycerate 1-phosphotransferase, EC 2.7.2.3
   3-phosphonato-D-glyceroyl phosphate(4-) + ADP <=> 3-phospho-D-glycerate + ATP  (intracellular)
   Genes: Acin_1482